Generated from BioCyc Pathway/Genome Database (SystemsBioinformatics/pub-data): DHGLUCONATE-PYR-CAT-PWY, GLUCOSE1PMETAB-PWY
Organism: Pseudomonas putida KT2440
4 reactions and 2 genes.

- D-glucopyranose [CCO-OUT] + ubiquinone-8 [CCO-PM-BAC-NEG] => D-glucono-1,5-lactone [CCO-OUT] + ubiquinol-8 [CCO-PM-BAC-NEG]. RXN0-6373-Glucopyranose/UBIQUINONE-8//GLC-D-LACTONE/CPD-9956.51. (EC 1.1.5.2), encoded by PP_1444. BIOCYC: RXN0-6373
- alpha-D-glucopyranose [CCO-OUT] + ubiquinone-8 [CCO-PM-BAC-NEG] => D-glucono-1,5-lactone [CCO-OUT] + ubiquinol-8 [CCO-PM-BAC-NEG]. RXN0-6373-ALPHA-GLUCOSE/UBIQUINONE-8//GLC-D-LACTONE/CPD-9956.51. (EC 1.1.5.2), encoded by PP_1444. BIOCYC: RXN0-6373
- beta-D-glucopyranose [CCO-OUT] + ubiquinone-8 [CCO-PM-BAC-NEG] => D-glucono-1,5-lactone [CCO-OUT] + ubiquinol-8 [CCO-PM-BAC-NEG]. RXN0-6373-GLC/UBIQUINONE-8//GLC-D-LACTONE/CPD-9956.41. (EC 1.1.5.2), encoded by PP_1444. BIOCYC: RXN0-6373
- D-glucono-1,5-lactone + H2O => D-gluconate + H+ in the CCO-CYTOSOL. D-Glucono-1,5-lactone lactonohydrolase (EC 3.1.1.17), encoded by PP_1170. BIOCYC: GLUCONOLACT-RXN